16bestgem Ectocarpus sp7: methylaspartate cycle
Organism: Ectocarpus
10 reactions and 57 genes.

- H2O + L-glutamate + NAD+ <=> 2-oxoglutarate + ammonium + NADH + H+ in the cytosol. L-Glutamate:NAD+ oxidoreductase (deaminating), encoded by (Ec_06_001980_1) or (Ec_06_008240_1 and Ec_12_008040_1).
- D-threo-isocitrate + NADP+ <=> 2-oxoglutarate + CO2 + NADPH in the cytosol. IDH (ambiguous), encoded by Ec_11_003080_2 and Ec_11_003080_1.
- (R)-methylmalonyl-CoA <=> succinyl-CoA in the cytosol. (R)-2-Methyl-3-oxopropanoyl-CoA CoA-carbonylmutase, encoded by (Ec_21_001900_2 and Ec_21_001900_1) or (Ec_22_003830_2 and Ec_22_003830_1) or (Ec_14_006810_1) or (Ec_06_003780_1) or (Ec_14_000620_1) or (Ec_18_002740_1 and Ec_00_008510_2 and Ec_18_002740_3 and Ec_18_002740_4 and Ec_18_002740_5 and Ec_00_008510_1) or (Ec_23_003880_1) or (Ec_01_007250_1) or (Ec_24_000420_1).
- succinate + CoA + ATP <=> succinyl-CoA + ADP + phosphate in the cytosol. Succinate:CoA ligase (ADP-forming), encoded by (Ec_10_000030_1) or (Ec_02_001020_1).
- ATP + propanoyl-CoA + hydrogencarbonate <=> H+ + (S)-methylmalonyl-CoA + phosphate + ADP in the cytosol. Propanoyl-CoA:carbon-dioxide ligase (ADP-forming), encoded by (Ec_10_006070_1) or (Ec_01_010970_1 and Ec_01_010970_4) or (Ec_09_000410_1 and Ec_09_000410_2) or (Ec_01_010970_3 and Ec_01_010970_1 and Ec_01_010970_4) or (Ec_11_002450_1) or (Ec_01_010970_1) or (Ec_02_002310_1) or (Ec_01_010970_3 and Ec_01_009720_2 and Ec_01_010970_1 and Ec_01_010970_4 and Ec_01_009720_1) or (Ec_01_010970_3) or (Ec_12_008390_1) or (Ec_22_002400_2 and Ec_22_002400_1).
- (S)-malyl-CoA + H2O => (S)-malate + H+ + CoA in the cytosol. (S)-malyl-CoA hydrolase, encoded by Ec_05_004060_1.
- (S)-malate <=> fumarate + H2O in the cytosol. (S)-Malate hydro-lyase, encoded by (Ec_00_011370_1 and Ec_06_001140_2 and Ec_06_001140_1) or (Ec_05_006860_1) or (Ec_23_003460_1) or (Ec_25_001360_1) or (Ec_06_001140_2 and Ec_06_001140_1).
- an electron-transfer quinone + succinate <=> an electron-transfer quinol + fumarate in the cytosol. RXN-14971, encoded by (Ec_07_007310_1) or (Ec_21_003470_1 and Ec_21_003470_2) or (Ec_05_003640_1) or (Ec_11_000360_1) or (Ec_27_006560_1).
- (S)-malate + NAD+ <=> oxaloacetate + NADH + H+ in the cytosol. (S)-malate:NAD+ oxidoreductase, encoded by (Ec_10_006200_1) or (Ec_19_003250_1) or (Ec_00_004290_1) or (Ec_04_006480_1) or (Ec_02_003100_1) or (Ec_10_001940_1) or (Ec_00_004290_1 and Ec_02_003100_1).
- acetyl-CoA + H2O + oxaloacetate => citrate + CoA + H+ in the cytosol. Citrate oxaloacetate-lyase ((pro-3S)-CH2COO- -> acetyl-CoA), encoded by (Ec_28_003080_1) or (Ec_01_009750_1).

Genes: Ec_28_003080_1, Ec_01_009750_1, Ec_00_011370_1, Ec_06_001140_2, Ec_06_001140_1, Ec_05_006860_1, Ec_23_003460_1, Ec_25_001360_1, Ec_06_001980_1, Ec_06_008240_1, Ec_12_008040_1, Ec_11_003080_2, Ec_11_003080_1, Ec_10_006200_1, Ec_19_003250_1, Ec_00_004290_1, Ec_04_006480_1, Ec_02_003100_1, Ec_10_001940_1, Ec_21_001900_2, Ec_21_001900_1, Ec_22_003830_2, Ec_22_003830_1, Ec_14_006810_1, Ec_06_003780_1, Ec_14_000620_1, Ec_18_002740_1, Ec_00_008510_2, Ec_18_002740_3, Ec_18_002740_4, Ec_18_002740_5, Ec_00_008510_1, Ec_23_003880_1, Ec_01_007250_1, Ec_24_000420_1, Ec_10_006070_1, Ec_01_010970_1, Ec_01_010970_4, Ec_09_000410_1, Ec_09_000410_2, Ec_01_010970_3, Ec_11_002450_1, Ec_02_002310_1, Ec_01_009720_2, Ec_01_009720_1, Ec_12_008390_1, Ec_22_002400_2, Ec_22_002400_1, Ec_05_004060_1, Ec_07_007310_1, Ec_21_003470_1, Ec_21_003470_2, Ec_05_003640_1, Ec_11_000360_1, Ec_27_006560_1, Ec_10_000030_1, Ec_02_001020_1